One subsystem of Staphylococcus aureus subsp. aureus Mu50 SEED model (ModelSEED/ProjectNotebooks), a genome-scale metabolic model of Staphylococcus aureus subsp. aureus Mu50: 3 reactions and 4 genes.

1. (S)-3-Hydroxybutanoyl-CoA hydro-lyase, EC 4.2.1.17
   (S)-3-Hydroxybutyryl-CoA ⇌ H2O + Crotonyl-CoA  (cytosol)
   Genes: peg.232

2. Butanoyl-CoA:(acceptor) 2,3-oxidoreductase, EC 1.3.1.44
   NADH + H+ + Crotonyl-CoA → NAD + Butyryl-CoA  (cytosol)
   Genes: peg.175 or peg.2285

3. Acetyl-CoA:formate C-acetyltransferase, EC 2.3.1.54
   Acetyl-CoA + Formate ⇌ CoA + Pyruvate  (cytosol)
   Genes: peg.226

Genes: peg.175, peg.2285, peg.232, peg.226

Subsystem: Butanol Biosynthesis